# Cardiolipin Biosynthesis CL(12:0/i-17:0/19:0/i-22:0) (SMP0268824, PW270618)

Organism: Mus musculus
Category: Metabolite Pathway / Metabolic
Propagated by homology from PW196123

## Summary
Cardiolipin (CL) is an important component of the inner mitochondrial membrane where it constitutes about 20% of the total lipid composition. It is essential for the optimal function of numerous enzymes that are involved in mitochondrial energy metabolism (Wikipedia). Cardiolipin biosynthesis occurs mainly in the mitochondria, but there also exists an alternative synthesis route for CDP-diacylglycerol that takes place in the endoplasmic reticulum. This second route may supplement this pathway. All membrane-localized enzymes are coloured dark green in the image. First, dihydroxyacetone phosphate (or glycerone phosphate) from glycolysis is used by the cytosolic enzyme glycerol-3-phosphate dehydrogenase [NAD(+)] to synthesize sn-glycerol 3-phosphate. Second, the mitochondrial outer membrane enzyme glycerol-3-phosphate acyltransferase esterifies an acyl-group to the sn-1 position of sn-glycerol 3-phosphate to form 1-acyl-sn-glycerol 3-phosphate (lysophosphatidic acid or LPA). Third, the enzyme 1-acyl-sn-glycerol-3-phosphate acyltransferase converts LPA into phosphatidic acid (PA or 1,2-diacyl-sn-glycerol 3-phosphate) by esterifying an acyl-group to the sn-2 position of the glycerol backbone. PA is then transferred to the inner mitochondrial membrane to continue cardiolipin synthesis. Fourth, magnesium-dependent phosphatidate cytidylyltransferase catalyzes the conversion of PA into CDP-diacylglycerol. Fifth, CDP-diacylglycerol--glycerol-3-phosphate 3-phosphatidyltransferase synthesizes phosphatidylglycerophosphate (PGP). Sixth, phosphatidylglycerophosphatase and protein-tyrosine phosphatase dephosphorylates PGP to form phosphatidylglycerol (PG). Last, cardiolipin synthase catalyzes the synthesis of cardiolipin by transferring a phosphatidyl group from a second CDP-diacylglycerol to PG. It requires a divalent metal cation cofactor.

## References
PMID 3027100, PMID 3755721, PMID 3015943, PMID 1721057, PMID 16682971, PMID 16141072